One subsystem of 1400147.3 (emmamglass/ProbioticsAndWomensHealth), a genome-scale metabolic model of Enterobacter cloacae UCI 24: 9 reactions and 4 genes.
The model file names no subsystems; reactions are grouped by the subsystem or pathway that their identifiers have in BiGG, VMH, KEGG or MetaCyc, so a group may be only a fragment of its pathway.
Gene identifiers with a prefix, such as bcon:NL30_37455, appear to be sequence matches in KEGG and can belong to other species.

1. rxn03603, EC 1.14.12.-
   Toluate + NADPH + O2 + H+ => 4-Methylcyclohexa-3,5-diene-1,2-cis-diol-1-carboxylic acid + NADP  (cytosol)
   Genes: bcon:NL30_37455

2. rxn03728, EC 1.14.12.-
   o-Toluate + NADH + O2 + H+ => 1,2-Dihydroxy-6-methylcyclohexa-3,5-dienecarboxylate + NAD  (cytosol)
   Genes: bcon:NL30_37455

3. benzoate 1,2-dioxygenase, EC 1.14.12.-
   NADH + O2 + H+ + Toluate => 4-Methylcyclohexa-3,5-diene-1,2-cis-diol-1-carboxylic acid + NAD  (cytosol)
   Genes: bcon:NL30_37455

4. benzoate 1,2-dioxygenase, EC 1.14.12.-
   m-toluate + NADH + O2 + H+ => 1,2-Dihydroxy-3-methylcyclohexa-3,5-dienecarboxylate + NAD  (cytosol)
   Genes: bcon:NL30_37455

5. 2-Hydroxy-5-Methyl-Cis,Cis-Muconate 2-Oxo-5-Methyl-Cis-Muconate Isomerase, EC 5.3.2.-
   2-Hydroxy-5-methyl-cis,cis-muconate <=> 2-Oxo-5-methyl-cis-muconate  (cytosol)
   Genes: ecln:ECNIH4_11225

6. rxn03562, EC 1.13.11.-
   2,3-Dihydroxy-p-cumate + O2 => 2-Hydroxy-3-carboxy-6-oxo-7-methylocta-2,4-dienoate + H+  (cytosol)
   Genes: rdi:CMV14_03920

7. toluene monooxygenase (pWW0), EC 1.14.15.-
   m-Xylene + NADH + O2 + H+ => 3-methylbenzylalcohol + H2O + NAD  (cytosol)
   Genes: ag:AAA26027

8. toluene monooxygenase (pWW0), EC 1.14.15.-
   p-Xylene + NADH + O2 + H+ => 4-Tolylcarbinol + H2O + NAD  (cytosol)
   Genes: ag:AAA26027

9. rxn03742, EC 1.14.15.-
   o-Xylene + NADH + O2 + H+ => 2-Methylbenzyl alcohol + H2O + NAD  (cytosol)
   Genes: ag:AAA26027

Subsystem: Xylene degradation